Biosynthesis of cofactors - Vibrio sp. sp1 (part 2 of 2)
KEGG pathway vip01240
Organism: Vibrio sp. sp1 (Prokaryotes > Bacteria > other Gammaproteobacteria > Vibrio)
The steps and any description are KEGG's general ones. This genome's genes are matched to them by orthology.

De novo pyrimidine biosynthesis, glutamine (+ PRPP) => UMP (module M00051, complete in this genome):
2) Carbamoyl phosphate => N-Carbamoyl-L-aspartate. Carbamoyl phosphate + L-Aspartate <=> Orthophosphate + N-Carbamoyl-L-aspartate (R01397, EC 2.1.3.2). Catalysed by aspartate carbamoyltransferase catalytic subunit: pyrB (H9L11_04510); aspartate carbamoyltransferase regulatory subunit: H9L11_04515.
3) N-Carbamoyl-L-aspartate => (S)-Dihydroorotate. (S)-Dihydroorotate + H2O <=> N-Carbamoyl-L-aspartate (R01993, EC 3.5.2.3). Catalysed by dihydroorotase: pyrC (H9L11_18985), H9L11_19960.
4) (S)-Dihydroorotate => Orotate. (S)-Dihydroorotate + Quinone <=> Orotate + Hydroquinone (R01868, EC 1.3.5.2). Catalysed by dihydroorotate dehydrogenase: pyrD (H9L11_15055).
5) Orotate + 5-Phospho-alpha-D-ribose 1-diphosphate => Orotidine 5'-phosphate. Orotidine 5'-phosphate + Diphosphate <=> Orotate + 5-Phospho-alpha-D-ribose 1-diphosphate (R01870, EC 2.4.2.10). Catalysed by orotate phosphoribosyltransferase: pyrE (H9L11_07815).
6) Orotidine 5'-phosphate => UMP. Orotidine 5'-phosphate <=> UMP + CO2 (R00965, EC 4.1.1.23). Catalysed by orotidine-5'-phosphate decarboxylase: pyrF (H9L11_01335).

Pyrimidine ribonucleotide biosynthesis, UMP => UDP/UTP,CDP/CTP (module M00052, complete in this genome):
1) UMP <=> UDP. ATP + UMP <=> ADP + UDP (R00158, EC 2.7.4.22). Catalysed by uridylate kinase: pyrH (H9L11_02720).
2) UDP <=> UTP. ATP + UDP <=> ADP + UTP (R00156, EC 2.7.4.6). Catalysed by nucleoside-diphosphate kinase: ndk (H9L11_09850).
3) UTP => CTP. ATP + UTP + Ammonia <=> ADP + Orthophosphate + CTP (R00571, EC 6.3.4.2). Catalysed by CTP synthase: H9L11_03960. Alternatively: ATP + UTP + L-Glutamine + H2O <=> ADP + Orthophosphate + CTP + L-Glutamate (R00573, EC 6.3.4.2). Catalysed by CTP synthase: H9L11_03960.
4) CTP <=> CDP. ATP + CDP <=> ADP + CTP (R00570, EC 2.7.4.6). Catalysed by nucleoside-diphosphate kinase: ndk.

NAD biosynthesis, aspartate => quinolinate => NAD (module M00115, complete in this genome):
1) L-Aspartate => Iminoaspartate. L-Aspartate + Oxygen <=> Iminoaspartate + Hydrogen peroxide (R00481, EC 1.4.3.16). Catalysed by L-aspartate oxidase: nadB (H9L11_04040).
2) Iminoaspartate => Quinolinate. Quinolinate + 2 H2O + Orthophosphate <=> Iminoaspartate + Glycerone phosphate (R04292, EC 2.5.1.72). Catalysed by quinolinate synthase: nadA (H9L11_12295).
3) Quinolinate => Nicotinate D-ribonucleotide. Nicotinate D-ribonucleotide + Diphosphate + CO2 <=> Quinolinate + 5-Phospho-alpha-D-ribose 1-diphosphate (R03348, EC 2.4.2.19). Catalysed by nicotinate-nucleotide pyrophosphorylase (carboxylating): nadC (H9L11_03665).
4) Nicotinate D-ribonucleotide => Deamino-NAD+. ATP + Nicotinate D-ribonucleotide <=> Diphosphate + Deamino-NAD+ (R03005, EC 2.7.7.18). Catalysed by nicotinate-nucleotide adenylyltransferase: H9L11_19005.
5) Deamino-NAD+ => NAD+. ATP + Deamino-NAD+ + Ammonia <=> AMP + Diphosphate + NAD+ (R00189, EC 6.3.1.5). Catalysed by NAD+ synthase: nadE (H9L11_19000).

Coenzyme A biosynthesis, pantothenate => CoA (module M00120, complete in this genome):
1) Pantothenate => D-4'-Phosphopantothenate. ATP + Pantothenate <=> ADP + D-4'-Phosphopantothenate (R03018, EC 2.7.1.33). Catalysed by type I pantothenate kinase: H9L11_05870.
2) D-4'-Phosphopantothenate => (R)-4'-Phosphopantothenoyl-L-cysteine. CTP + D-4'-Phosphopantothenate + L-Cysteine <=> CMP + Diphosphate + (R)-4'-Phosphopantothenoyl-L-cysteine (R04231, EC 6.3.2.5). Catalysed by phosphopantothenoylcysteine decarboxylase / phosphopantothenate---cysteine ligase: coaBC (H9L11_07830).
3) (R)-4'-Phosphopantothenoyl-L-cysteine => Pantetheine 4'-phosphate. (R)-4'-Phosphopantothenoyl-L-cysteine <=> Pantetheine 4'-phosphate + CO2 (R03269, EC 4.1.1.36). Catalysed by phosphopantothenoylcysteine decarboxylase / phosphopantothenate---cysteine ligase: coaBC.
4) Pantetheine 4'-phosphate => Dephospho-CoA. ATP + Pantetheine 4'-phosphate <=> Diphosphate + Dephospho-CoA (R03035, EC 2.7.7.3). Catalysed by pantetheine-phosphate adenylyltransferase: coaD (H9L11_07870).
5) Dephospho-CoA => CoA. ATP + Dephospho-CoA <=> ADP + CoA (R00130, EC 2.7.1.24). Catalysed by dephospho-CoA kinase: coaE (H9L11_03690).

Biotin biosynthesis, pimeloyl-ACP/CoA => biotin (module M00123, complete in this genome):
1) Pimeloyl-[acyl-carrier protein] => 8-Amino-7-oxononanoate. Pimeloyl-[acyl-carrier protein] + L-Alanine <=> 8-Amino-7-oxononanoate + Acyl-carrier protein + CO2 (R10124, EC 2.3.1.47). Catalysed by 8-amino-7-oxononanoate synthase: bioF (H9L11_12520).
2) New starting compound: Pimeloyl-CoA => 8-Amino-7-oxononanoate. Pimeloyl-CoA + L-Alanine <=> 8-Amino-7-oxononanoate + CoA + CO2 (R03210, EC 2.3.1.47). Catalysed by 8-amino-7-oxononanoate synthase: bioF.
3) 8-Amino-7-oxononanoate => 7,8-Diaminononanoate. S-Adenosyl-L-methionine + 8-Amino-7-oxononanoate <=> S-Adenosyl-4-methylthio-2-oxobutanoate + 7,8-Diaminononanoate (R03231, EC 2.6.1.62). Catalysed by adenosylmethionine---8-amino-7-oxononanoate aminotransferase: bioA (H9L11_12510).
4) 7,8-Diaminononanoate => Dethiobiotin. ATP + 7,8-Diaminononanoate + CO2 <=> ADP + Orthophosphate + Dethiobiotin (R03182, EC 6.3.3.3). Catalysed by dethiobiotin synthetase: bioD (H9L11_12530).
5) Dethiobiotin => Biotin. Dethiobiotin + Sulfur donor + 2 S-Adenosyl-L-methionine + 2 e- + 2 H+ <=> Biotin + 2 L-Methionine + 2 5'-Deoxyadenosine (R01078, EC 2.8.1.6). Catalysed by biotin synthase: bioB (H9L11_12515).

Molybdenum cofactor biosynthesis, GTP => molybdenum cofactor (module M00880, complete in this genome):
1) GTP => (8S)-3',8-Cyclo-7,8-dihydroguanosine 5'-triphosphate. GTP + S-Adenosyl-L-methionine + Reduced acceptor <=> (8S)-3',8-Cyclo-7,8-dihydroguanosine 5'-triphosphate + 5'-Deoxyadenosine + L-Methionine + Acceptor (R09394, EC 4.1.99.22). Catalysed by GTP 3',8-cyclase: moaA (H9L11_01695).
2) (8S)-3',8-Cyclo-7,8-dihydroguanosine 5'-triphosphate => Precursor Z. (8S)-3',8-Cyclo-7,8-dihydroguanosine 5'-triphosphate + H2O <=> Precursor Z + Diphosphate (R11372, EC 4.6.1.17). Catalysed by cyclic pyranopterin monophosphate synthase: moaC (H9L11_01685).
3) Precursor Z => Molybdopterin. Precursor Z + 2 Thiocarboxy-[sulfur-carrier protein] <=> Molybdopterin + 2 Sulfur-carrier protein (R09395, EC 2.8.1.12). Catalysed by molybdopterin synthase catalytic subunit: moaE (H9L11_01675).
4) Molybdopterin => Adenylated molybdopterin. ATP + Molybdopterin <=> Diphosphate + Adenylated molybdopterin (R09726, EC 2.7.7.75). Catalysed by molybdopterin adenylyltransferase: moaB (H9L11_01690).
5) Adenylated molybdopterin => Molybdoenzyme molybdenum cofactor. Adenylated molybdopterin + Molybdate <=> Molybdoenzyme molybdenum cofactor + AMP + H2O (R09735, EC 2.10.1.1). Catalysed by molybdopterin molybdotransferase: H9L11_14510, moeA (H9L11_22780).

Adenine ribonucleotide biosynthesis, IMP => ADP,ATP (module M00049, complete in this genome):
1) IMP => N6-(1,2-Dicarboxyethyl)-AMP. GTP + IMP + L-Aspartate <=> GDP + Orthophosphate + N6-(1,2-Dicarboxyethyl)-AMP (R01135, EC 6.3.4.4). Catalysed by adenylosuccinate synthase: H9L11_05280, H9L11_15470.
2) N6-(1,2-Dicarboxyethyl)-AMP => AMP. N6-(1,2-Dicarboxyethyl)-AMP <=> Fumarate + AMP (R01083, EC 4.3.2.2). Catalysed by adenylosuccinate lyase: purB (H9L11_12585).
3) AMP => ADP. ATP + AMP <=> 2 ADP (R00127, EC 2.7.4.3). Catalysed by adenylate kinase: adk (H9L11_11145).
4) ADP => ATP. ATP + NDP <=> ADP + Nucleoside triphosphate (R00331, EC 2.7.4.6). Catalysed by nucleoside-diphosphate kinase: ndk.

C1-unit interconversion, prokaryotes (module M00140, complete in this genome):
1) Tetrahydrofolate => 5,10-Methylenetetrahydrofolate. 5,10-Methylenetetrahydrofolate + Glycine + H2O <=> Tetrahydrofolate + L-Serine (R00945, EC 2.1.2.1). Catalysed by glycine hydroxymethyltransferase: H9L11_10570, H9L11_21485.
2) 5,10-Methylenetetrahydrofolate <=> 5,10-Methenyltetrahydrofolate. 5,10-Methylenetetrahydrofolate + NADP+ <=> 5,10-Methenyltetrahydrofolate + NADPH (R01220, EC 1.5.1.5). Catalysed by methylenetetrahydrofolate dehydrogenase (NADP+) / methenyltetrahydrofolate cyclohydrolase: folD (H9L11_11415).
3) 5,10-Methenyltetrahydrofolate <=> 10-Formyltetrahydrofolate. 5,10-Methenyltetrahydrofolate + H2O <=> 10-Formyltetrahydrofolate + H+ (R01655, EC 3.5.4.9). Catalysed by methylenetetrahydrofolate dehydrogenase (NADP+) / methenyltetrahydrofolate cyclohydrolase: folD.
4) 10-Formyltetrahydrofolate => Tetrahydrofolate. Tetrahydrofolate + Formate + ATP <=> ADP + Orthophosphate + 10-Formyltetrahydrofolate (R00943, EC 6.3.4.3). Catalysed by formate--tetrahydrofolate ligase: H9L11_21365.

Lipoic acid biosynthesis, plants and bacteria, octanoyl-ACP => dihydrolipoyl-E2/H (module M00881, complete in this genome):
1) Octanoyl-[acp] => [Lipoyl-carrier protein E2]-N6-octanoyl-L-lysine. Octanoyl-[acp] + Lipoyl-carrier protein E2 <=> [Lipoyl-carrier protein E2]-N6-octanoyl-L-lysine + Acyl-carrier protein (R12427, EC 2.3.1.181). Catalysed by lipoyl(octanoyl) transferase: lipB (H9L11_10580).
2) [Lipoyl-carrier protein E2]-N6-octanoyl-L-lysine => Enzyme N6-(dihydrolipoyl)lysine. [Lipoyl-carrier protein E2]-N6-octanoyl-L-lysine + [Fe-S] cluster scaffold protein carrying a [4Fe-4S]2+ cluster + 2 S-Adenosyl-L-methionine + 2 Reduced [2Fe-2S] ferredoxin + 8 H+ <=> Enzyme N6-(dihydrolipoyl)lysine + [Fe-S] cluster scaffold protein + 2 Hydrogen sulfide + 4 Fe2+ + 2 L-Methionine + 2 5'-Deoxyadenosine + 2 Oxidized [2Fe-2S] ferredoxin (R12423, EC 2.8.1.8). Catalysed by lipoyl synthase: lipA (H9L11_10575).
3) From the substrate of step 1: Octanoyl-[acp] => [Glycine cleavage system H]-N6-octanoyl-L-lysine. Octanoyl-[acp] + Glycine cleavage system H <=> [Glycine cleavage system H]-N6-octanoyl-L-lysine + Acyl-carrier protein (R12428, EC 2.3.1.181). Catalysed by lipoyl(octanoyl) transferase: lipB.
4) [Glycine cleavage system H]-N6-octanoyl-L-lysine => Dihydrolipoylprotein. [Glycine cleavage system H]-N6-octanoyl-L-lysine + [Fe-S] cluster scaffold protein carrying a [4Fe-4S]2+ cluster + 2 S-Adenosyl-L-methionine + 2 Reduced [2Fe-2S] ferredoxin + 8 H+ <=> Dihydrolipoylprotein + [Fe-S] cluster scaffold protein + 2 Hydrogen sulfide + 4 Fe2+ + 2 L-Methionine + 2 5'-Deoxyadenosine + 2 Oxidized [2Fe-2S] ferredoxin (R12424, EC 2.8.1.8). Catalysed by lipoyl synthase: lipA.

Glutathione biosynthesis, glutamate => glutathione (module M00118, complete in this genome):
1) L-Glutamate => gamma-L-Glutamyl-L-cysteine. ATP + L-Glutamate + L-Cysteine <=> ADP + Orthophosphate + gamma-L-Glutamyl-L-cysteine (R00894, EC 6.3.2.2). Catalysed by glutamate---cysteine ligase: H9L11_03750.
2) gamma-L-Glutamyl-L-cysteine => Glutathione. ATP + gamma-L-Glutamyl-L-cysteine + Glycine <=> ADP + Orthophosphate + Glutathione (R00497, EC 6.3.2.3). Catalysed by glutathione synthase: gshB (H9L11_04190).

Pimeloyl-ACP biosynthesis, BioC-BioH pathway, malonyl-ACP => pimeloyl-ACP (module M00572, partly present):
1) Malonyl-[acyl-carrier protein] => Malonyl-[acp] methyl ester. S-Adenosyl-L-methionine + Malonyl-[acyl-carrier protein] <=> S-Adenosyl-L-homocysteine + Malonyl-[acp] methyl ester (R09543, EC 2.1.1.197). Catalysed by malonyl-CoA O-methyltransferase: bioC (H9L11_12525).
2) Malonyl-[acp] methyl ester => 3-Ketoglutaryl-[acp] methyl ester. Malonyl-[acp] methyl ester + Malonyl-[acyl-carrier protein] <=> 3-Ketoglutaryl-[acp] methyl ester + CO2 + Acyl-carrier protein (R10115, EC 2.3.1.179, 2.3.1.41). Catalysed by 3-oxoacyl-[acyl-carrier-protein] synthase I: fabB (H9L11_02095), H9L11_11445; 3-oxoacyl-[acyl-carrier-protein] synthase II: fabF (H9L11_01465), H9L11_11430.
3) 3-Ketoglutaryl-[acp] methyl ester => 3-Hydroxyglutaryl-[acp] methyl ester. 3-Ketoglutaryl-[acp] methyl ester + NADPH + H+ <=> 3-Hydroxyglutaryl-[acp] methyl ester + NADP+ (R10116, EC 1.1.1.100). Catalysed by 3-oxoacyl-[acyl-carrier protein] reductase: fabG (H9L11_01475), fabG (H9L11_11435), H9L11_20080, H9L11_22215, fabG (H9L11_23340).
4) 3-Hydroxyglutaryl-[acp] methyl ester => Enoylglutaryl-[acp] methyl ester. 3-Hydroxyglutaryl-[acp] methyl ester <=> Enoylglutaryl-[acp] methyl ester + H2O (R10117, EC 4.2.1.59). Catalysed by 3-hydroxyacyl-[acyl-carrier-protein] dehydratase: fabZ (H9L11_02675).
5) Enoylglutaryl-[acp] methyl ester => Glutaryl-[acp] methyl ester. Reaction R10118. No gene is listed for this step.
6) Glutaryl-[acp] methyl ester => 3-Ketopimeloyl-[acp] methyl ester. Glutaryl-[acp] methyl ester + Malonyl-[acyl-carrier protein] <=> 3-Ketopimeloyl-[acp] methyl ester + CO2 + Acyl-carrier protein (R10119, EC 2.3.1.179, 2.3.1.41). Catalysed by 3-oxoacyl-[acyl-carrier-protein] synthase I: fabB, H9L11_11445; 3-oxoacyl-[acyl-carrier-protein] synthase II: fabF, H9L11_11430.
7) 3-Ketopimeloyl-[acp] methyl ester => 3-Hydroxypimeloyl-[acp] methyl ester. 3-Ketopimeloyl-[acp] methyl ester + NADPH + H+ <=> 3-Hydroxypimeloyl-[acp] methyl ester + NADP+ (R10120, EC 1.1.1.100). Catalysed by 3-oxoacyl-[acyl-carrier protein] reductase: fabG, H9L11_20080, H9L11_22215.
8) 3-Hydroxypimeloyl-[acp] methyl ester => Enoylpimeloyl-[acp] methyl ester. 3-Hydroxypimeloyl-[acp] methyl ester <=> Enoylpimeloyl-[acp] methyl ester + H2O (R10121, EC 4.2.1.59). Catalysed by 3-hydroxyacyl-[acyl-carrier-protein] dehydratase: fabZ.
9) Enoylpimeloyl-[acp] methyl ester => Pimeloyl-[acyl-carrier protein] methyl ester. Reaction R10122. No gene is listed for this step.
10) Pimeloyl-[acyl-carrier protein] methyl ester => Pimeloyl-[acyl-carrier protein]. Pimeloyl-[acyl-carrier protein] methyl ester + H2O <=> Pimeloyl-[acyl-carrier protein] + Methanol (R09725, EC 3.1.1.85). Catalysed by pimeloyl-[acyl-carrier protein] methyl ester esterase: bioH (H9L11_07550).

Siroheme biosynthesis, glutamyl-tRNA => siroheme (module M00846, partly present):
1) L-Glutamyl-tRNA(Glu) => (S)-4-Amino-5-oxopentanoate. Reaction R04109 (hemA), as in step 2 of module M00121.
2) (S)-4-Amino-5-oxopentanoate => 5-Aminolevulinate. Reaction R02272 (hemL), as in step 3 of module M00121.
3) 5-Aminolevulinate => Porphobilinogen. Reaction R00036 (hemB), as in step 4 of module M00121.
4) Porphobilinogen => Hydroxymethylbilane. Reaction R00084 (hemC), as in step 5 of module M00121.
5) Hydroxymethylbilane => Uroporphyrinogen III. Reaction R03165 (H9L11_06305), as in step 6 of module M00121.
6) Uroporphyrinogen III => Precorrin 2. 2 S-Adenosyl-L-methionine + Uroporphyrinogen III <=> 2 S-Adenosyl-L-homocysteine + Precorrin 2 (R03194, EC 2.1.1.107). Catalysed by uroporphyrin-III C-methyltransferase: cobA (H9L11_08435), cobA (H9L11_20430), cobA (H9L11_20795); uroporphyrin-III C-methyltransferase: H9L11_06310.
7) Precorrin 2 => Sirohydrochlorin. Precorrin 2 + NAD+ <=> Sirohydrochlorin + NADH + H+ (R03947, EC 1.3.1.76). Catalysed by precorrin-2 dehydrogenase: H9L11_15140.
8) Sirohydrochlorin => Siroheme. Reaction R02864. No gene is listed for this step.

Pantothenate biosynthesis, valine/L-aspartate => pantothenate (module M00119, partly present):
1) L-Valine <=> 3-Methyl-2-oxobutanoic acid. L-Valine + 2-Oxoglutarate <=> 3-Methyl-2-oxobutanoic acid + L-Glutamate (R01214, EC 2.6.1.42). Catalysed by branched-chain amino acid aminotransferase: ilvE (H9L11_06740).
2) 3-Methyl-2-oxobutanoic acid => 2-Dehydropantoate. 5,10-Methylenetetrahydrofolate + 3-Methyl-2-oxobutanoic acid + H2O <=> Tetrahydrofolate + 2-Dehydropantoate (R01226, EC 2.1.2.11). Catalysed by 3-methyl-2-oxobutanoate hydroxymethyltransferase: panB (H9L11_03595).
3) 2-Dehydropantoate => (R)-Pantoate. (R)-Pantoate + NADP+ <=> 2-Dehydropantoate + NADPH + H+ (R02472, EC 1.1.1.169). Catalysed by 2-dehydropantoate 2-reductase: panE (H9L11_02985).
4) New starting compound: L-Aspartate => beta-Alanine. Reaction R00489. No gene is listed for this step.
5) (R)-Pantoate + beta-Alanine => Pantothenate. ATP + (R)-Pantoate + beta-Alanine <=> AMP + Diphosphate + Pantothenate (R02473, EC 6.3.2.1). Catalysed by pantoate--beta-alanine ligase: panC (H9L11_03600).

Further reactions:
Coproporphyrin III => Fe-coproporphyrin III. Fe-coproporphyrin III + 2 H+ <=> Coproporphyrin III + Fe2+ (R11329, EC 4.99.1.9). Catalysed by protoporphyrin/coproporphyrin ferrochelatase: hemH.
D-Fructose 6-phosphate => D-Mannose 6-phosphate. D-Mannose 6-phosphate <=> D-Fructose 6-phosphate (R00772, EC 5.3.1.8). Catalysed by mannose-6-phosphate isomerase: manA (H9L11_20870), manA (H9L11_22690).
D-Glucose 1-phosphate => UDP-glucose. UTP + D-Glucose 1-phosphate <=> Diphosphate + UDP-glucose (R00289, EC 2.7.7.9). Catalysed by UTP--glucose-1-phosphate uridylyltransferase: galU (H9L11_04750).
UDP-glucose => UDP-glucuronate. UDP-glucose + H2O + 2 NAD+ <=> UDP-glucuronate + 2 NADH + 2 H+ (R00286, EC 1.1.1.22). Catalysed by UDPglucose 6-dehydrogenase: H9L11_08135.
Thiamin monophosphate => Thiamine. Thiamin monophosphate + H2O <=> Thiamine + Orthophosphate (R02135, EC 3.1.3.1). Catalysed by alkaline phosphatase: H9L11_01970.
3-Aminopropanal => beta-Alanine. 3-Aminopropanal + NAD+ + H2O <=> beta-Alanine + NADH + H+ (R00904, EC 1.2.1.3). Catalysed by aldehyde dehydrogenase (NAD+): H9L11_18765.
8-Amino-7-(carboxyamino)nonanoate => Dethiobiotin. 8-Amino-7-(carboxyamino)nonanoate + ATP <=> Dethiobiotin + ADP + Orthophosphate (R12934, EC 6.3.3.3). Catalysed by dethiobiotin synthetase: bioD.
Chorismate => 4-Amino-4-deoxychorismate. Chorismate + L-Glutamine <=> 4-Amino-4-deoxychorismate + L-Glutamate (R01716, EC 2.6.1.85). Catalysed by para-aminobenzoate synthetase component II: H9L11_05200; para-aminobenzoate synthetase component I: pabB (H9L11_00635).
4-Amino-4-deoxychorismate => 4-Aminobenzoate. 4-Amino-4-deoxychorismate <=> 4-Aminobenzoate + Pyruvate (R05553, EC 4.1.3.38). Catalysed by 4-amino-4-deoxychorismate lyase: pabC (H9L11_01460).
Phylloquinone => Phylloquinol. Phylloquinone + NADH + H+ <=> Phylloquinol + NAD+ (R03816, EC 1.6.5.2). Catalysed by NAD(P)H dehydrogenase (quinone): wrbA (H9L11_02515), H9L11_17270.
Heme => Heme O. Heme + H2O + trans,trans-Farnesyl diphosphate <=> Heme O + Diphosphate (R07411, EC 2.5.1.141). Catalysed by heme o synthase: H9L11_19585, cyoE (H9L11_20105).
Heme O => Heme A. Heme O + H2O + 2 Acceptor <=> Heme A + 2 Reduced acceptor (R07412, EC 1.17.99.9). Catalysed by heme a synthase: H9L11_19580.
GTP => 7,8-Dihydroneopterin 3'-triphosphate. GTP + H2O <=> 7,8-Dihydroneopterin 3'-triphosphate + Formate (R00424, EC 3.5.4.16). Catalysed by GTP cyclohydrolase IA: folE.
7,8-Dihydroneopterin 3'-triphosphate => 6-Pyruvoyltetrahydropterin. 7,8-Dihydroneopterin 3'-triphosphate <=> 6-Pyruvoyltetrahydropterin + Triphosphate (R04286, EC 4.2.3.12). Catalysed by 6-pyruvoyltetrahydropterin/6-carboxytetrahydropterin synthase: queD (H9L11_00675).
4-Methyl-5-(2-phosphooxyethyl)thiazole + 4-Amino-5-hydroxymethyl-2-methylpyrimidine diphosphate => Thiamin monophosphate. 4-Amino-5-hydroxymethyl-2-methylpyrimidine diphosphate + 4-Methyl-5-(2-phosphooxyethyl)thiazole <=> Diphosphate + Thiamin monophosphate (R03223, EC 2.5.1.3). Catalysed by thiamine-phosphate pyrophosphorylase: H9L11_06495, thiE.
Menaquinone => Menaquinol. Menaquinone + H+ + NADH <=> Menaquinol + NAD+ (R02964, EC 1.6.5.2). Catalysed by NAD(P)H dehydrogenase (quinone): wrbA, H9L11_17270.
NAD+ => NADP+. ATP + NAD+ <=> ADP + NADP+ (R00104, EC 2.7.1.23). Catalysed by NAD+ kinase: nadK (H9L11_10265).
Dihydrofolate <=> Folate. Dihydrofolate + NAD+ <=> Folate + NADH + H+ (R02235, EC 1.5.1.3). Catalysed by dihydrofolate reductase: folA, H9L11_10025.
Folate => Tetrahydrofolate. Tetrahydrofolate + 2 NAD+ <=> Folate + 2 NADH + 2 H+ (R00937, EC 1.5.1.3). Catalysed by dihydrofolate reductase: folA, H9L11_10025.
Tetrahydrofolate <=> THF-L-glutamate. ATP + Tetrahydrofolate + L-Glutamate <=> ADP + Orthophosphate + THF-L-glutamate (R00942, EC 6.3.2.17). Catalysed by dihydrofolate synthase / folylpolyglutamate synthase: folC.
Folate => Tetrahydrofolate. Tetrahydrofolate + 2 NADP+ <=> Folate + 2 NADPH + 2 H+ (R00940, EC 1.5.1.3). Catalysed by dihydrofolate reductase: folA, H9L11_10025.
Dihydrofolate <=> Folate. Dihydrofolate + NADP+ <=> Folate + NADPH + H+ (R02236, EC 1.5.1.3). Catalysed by dihydrofolate reductase: folA, H9L11_10025.
Thiamine => 5-(2-Hydroxyethyl)-4-methylthiazole + 4-Amino-5-hydroxymethyl-2-methylpyrimidine. Thiamine + H2O <=> 4-Amino-5-hydroxymethyl-2-methylpyrimidine + 5-(2-Hydroxyethyl)-4-methylthiazole + H+ (R02133, EC 3.5.99.2). Catalysed by thiaminase (transcriptional activator TenA): tenA (H9L11_16710).
4-Amino-5-hydroxymethyl-2-methylpyrimidine => 4-Amino-2-methyl-5-(phosphooxymethyl)pyrimidine. ATP + 4-Amino-5-hydroxymethyl-2-methylpyrimidine <=> ADP + 4-Amino-2-methyl-5-(phosphooxymethyl)pyrimidine (R03471, EC 2.7.1.49). Catalysed by hydroxymethylpyrimidine/phosphomethylpyrimidine kinase: thiD.
5-(2-Hydroxyethyl)-4-methylthiazole => 4-Methyl-5-(2-phosphooxyethyl)thiazole. ATP + 5-(2-Hydroxyethyl)-4-methylthiazole <=> ADP + 4-Methyl-5-(2-phosphooxyethyl)thiazole (R04448, EC 2.7.1.50). Catalysed by hydroxyethylthiazole kinase: thiM (H9L11_16715).
Enzyme N6-(dihydrolipoyl)lysine <=> Enzyme N6-(lipoyl)lysine. Enzyme N6-(dihydrolipoyl)lysine + NAD+ <=> Enzyme N6-(lipoyl)lysine + NADH + H+ (R07618, EC 1.8.1.4). Catalysed by dihydrolipoyl dehydrogenase: lpdA (H9L11_03640), H9L11_04990.
Pyridoxal <=> Pyridoxal phosphate. ATP + Pyridoxal <=> ADP + Pyridoxal phosphate (R00174, EC 2.7.1.35). Catalysed by pyridoxine kinase: pdxY (H9L11_00325), pdxY (H9L11_17780).
L-Methionine => S-Adenosyl-L-methionine. Orthophosphate + Diphosphate + S-Adenosyl-L-methionine <=> ATP + L-Methionine + H2O (R00177, EC 2.5.1.6). Catalysed by S-adenosylmethionine synthetase: metK (H9L11_04165).
Nicotinamide => Nicotinate. Nicotinamide + H2O <=> Nicotinate + Ammonia (R01268, EC 3.5.1.19). Catalysed by nicotinamidase/pyrazinamidase: H9L11_15770.
Nicotinate => Nicotinate D-ribonucleotide. Nicotinate D-ribonucleotide + Diphosphate + ADP + Orthophosphate <=> Nicotinate + 5-Phospho-alpha-D-ribose 1-diphosphate + ATP + H2O + H+ (R01724, EC 6.3.4.21). Catalysed by nicotinate phosphoribosyltransferase: pncB (H9L11_15760).
Cob(I)alamin => Cobamide coenzyme. ATP + Cob(I)alamin <=> Triphosphate + Cobamide coenzyme (R01492, EC 2.5.1.17). Catalysed by cob(I)alamin adenosyltransferase: cobO.
Pyridoxine <=> Pyridoxine phosphate. ATP + Pyridoxine <=> ADP + Pyridoxine phosphate (R01909, EC 2.7.1.35). Catalysed by pyridoxine kinase: pdxY.
3-(4-Hydroxyphenyl)pyruvate => Homogentisate. 3-(4-Hydroxyphenyl)pyruvate + Oxygen <=> Homogentisate + CO2 (R02521, EC 1.13.11.27). Catalysed by 4-hydroxyphenylpyruvate dioxygenase: hppD (H9L11_13555).
L-Cysteine => [Enzyme]-S-sulfanylcysteine. [Enzyme]-cysteine + L-Cysteine <=> [Enzyme]-S-sulfanylcysteine + L-Alanine (R07460, EC 2.8.1.7). Catalysed by cysteine desulfurase: H9L11_09810.
7,8-Dihydrobiopterin => Tetrahydrobiopterin. Tetrahydrobiopterin + NADP+ <=> 7,8-Dihydrobiopterin + NADPH + H+ (R11765, EC 1.5.1.3). Catalysed by dihydrofolate reductase: folA, H9L11_10025.
THF-polyglutamate <=> THF-polyglutamate. ATP + THF-polyglutamate(n) + L-Glutamate <=> ADP + Orthophosphate + THF-polyglutamate(n+1) (R04241, EC 6.3.2.17). Catalysed by dihydrofolate synthase / folylpolyglutamate synthase: folC.

Other genes on the map:
H9L11_03295: SCP2 domain-containing protein [K24843]

Modules complete in this genome:
Riboflavin biosynthesis, plants and bacteria, GTP => riboflavin/FMN/FAD (M00125)
Tetrahydrofolate biosynthesis, GTP => THF (M00126)
Thiamine biosynthesis, prokaryotes, AIR (+ DXP/tyrosine) => TMP/TPP (M00127)
Adenine ribonucleotide biosynthesis, IMP => ADP,ATP (M00049)
De novo pyrimidine biosynthesis, glutamine (+ PRPP) => UMP (M00051)
Pyrimidine ribonucleotide biosynthesis, UMP => UDP/UTP,CDP/CTP (M00052)
C1-unit interconversion, prokaryotes (M00140)
NAD biosynthesis, aspartate => quinolinate => NAD (M00115)
Menaquinone biosynthesis, chorismate (+ polyprenyl-PP) => menaquinol (M00116)
Ubiquinone biosynthesis, prokaryotes, chorismate (+ polyprenyl-PP) => ubiquinol (M00117)
Glutathione biosynthesis, glutamate => glutathione (M00118)
Coenzyme A biosynthesis, pantothenate => CoA (M00120)
Heme biosynthesis, plants and bacteria, glutamate => heme (M00121)
Cobalamin biosynthesis, cobyrinate a,c-diamide => cobalamin (M00122)
Biotin biosynthesis, pimeloyl-ACP/CoA => biotin (M00123)
Pyridoxal phosphate biosynthesis, erythrose-4P => pyridoxal-P (M00124)
Lipoic acid biosynthesis, plants and bacteria, octanoyl-ACP => dihydrolipoyl-E2/H (M00881)
Molybdenum cofactor biosynthesis, GTP => molybdenum cofactor (M00880)
Ubiquinone biosynthesis, O2-independent, prokaryotes, chorismate (+ polyprenyl-PP) => ubiquinol (M00989)
